One subsystem of Path2Models BMID000000141564, a genome-scale metabolic model of Haemophilus influenzae (strain 10810): 6 reactions and 9 genes.
The model assigns no subsystems; reactions are grouped by the KEGG pathway of their KEGG reaction, so a group may be only a fragment of its pathway. Arrows are two-way because the pipeline did not curate directions.

- 2 H(+) + heme b <=> Fe(2+) + Protoporphyrin in the intracellular. protoheme ferro-lyase (protoporphyrin-forming) (EC 4.99.1.1), encoded by HIB_13180 or MetaCyc_GHI0_1370_MONOMER.
- 4 H(+) + 4 Fe(2+) + dioxygen <=> 4 Fe(3+) + 2 H2O in the intracellular. Fe(II):oxygen oxidoreductase (EC 1.16.3.1), encoded by HIB_15540 or HIB_15550.
- H(+) + 2 S-adenosyl-L-homocysteine + dihydrosirohydrochlorin <=> 2 S-adenosyl-L-methionine + uroporphyrinogen III(8-) in the intracellular. S-adenosyl-L-methionine:uroporphyrin-III C-methyltransferase (EC 2.1.1.107), encoded by HIB_07310.
- 2 CO(2) + 2 5'-deoxyadenosine + protoporphyrinogen(2-) + 2 L-methionine zwitterion <=> 2 S-adenosyl-L-methionine + coproporphyrinogen III(4-) in the intracellular. coproporphyrinogen-III:S-adenosyl-L-methionine oxidoreductase(decarboxylating) (EC 1.3.99.22), encoded by HIB_05930.
- 2 H(+) + dioxygen + coproporphyrinogen III(4-) <=> 2 CO(2) + 2 H2O + protoporphyrinogen(2-) in the intracellular. Coproporphyrinogen:oxygen oxidoreductase(decarboxylating) (EC 1.3.3.3), encoded by HIB_05930.
- ATP + L-glutamate + tRNA(Glu) <=> diphosphate(3-) + AMP + L-glutamyl-tRNA(Glu) in the intracellular. L-glutamate:tRNA(Glu) ligase (AMP-forming) (EC 6.1.1.17, 6.1.1.24), encoded by HIB_03930 or MetaCyc_GHI0_412_MONOMER or MetaCyc_GHI0_1577_MONOMER.

Genes: HIB_05930, HIB_13180, MetaCyc_GHI0_1370_MONOMER, HIB_15540, HIB_15550, HIB_07310, HIB_03930, MetaCyc_GHI0_412_MONOMER, MetaCyc_GHI0_1577_MONOMER

Subsystem: Porphyrin and chlorophyll metabolism